Reactions with no subsystem in Escherichia coli str. K-12 substr. MG1655 (part 25 of 91)
Subsystem of iML1515_RBA (SchubertP/DeleteriousGenes), a genome-scale metabolic model of Escherichia coli str. K-12 substr. MG1655. It holds 5462 reactions and 1613 genes.

- 0.001 N-Formylmethionyl-tRNA [cytosol] + 0.885 GTP [cytosol] + 1.329 H2O [cytosol] + 0.053 L-Alanyl-tRNA(Ala) [cytosol] + 0.003 L-Cysteinyl-tRNA(Cys) [cytosol] + 0.009 L-Aspartyl-tRNA(Asp) [cytosol] + 0.007 L-Glutamyl-tRNA(Glu) [cytosol] + 0.023 L-Phenylalanyl-tRNA(Phe) [cytosol] + 0.055 Glycyl-tRNA(Gly) [cytosol] + 0.007 L-Histidyl-tRNA(His) [cytosol] + 0.032 L-Isoleucyl-tRNA(Ile) [cytosol] + 0.008 L-Lysine-tRNA (Lys) [cytosol] + 0.051 L-Leucyl-tRNA(Leu) [cytosol] + 0.023 L-Methionyl-tRNA (Met) [cytosol] + 0.014 L-Asparaginyl-tRNA(Asn) [cytosol] + 0.02 L-Prolyl-tRNA(Pro) [cytosol] + 0.009 L-Glutaminyl-tRNA(Gln) [cytosol] + 0.011 L-Arginyl-tRNA(Arg) [cytosol] + 0.023 L-Seryl-tRNA(Ser) [cytosol] + 0.027 L-Threonyl-tRNA(Thr) [cytosol] + 0.056 L-Valyl-tRNA(Val) [cytosol] + 0.005 L-Tryptophanyl-tRNA(Trp) [cytosol] + 0.006 L-Tyrosyl-tRNA(Tyr) [cytosol] + 0.442 ATP [cytosol] => 0.024 TRNA(Met) [cytosol] + 0.001 L-Methionine [cytosol] + 0.001 Formate [cytosol] + 0.885 GDP [cytosol] + 1.327 Phosphate [cytosol] + 1.77 H+ [cytosol] + 0.053 TRNA(Ala) [cytosol] + 0.003 TRNA(Cys) [cytosol] + 0.009 TRNA(Asp) [cytosol] + 0.007 TRNA (Glu) [cytosol] + 0.023 TRNA(Phe) [cytosol] + 0.055 TRNA(Gly) [cytosol] + 0.007 TRNA(His) [cytosol] + 0.032 TRNA(Ile) [cytosol] + 0.008 TRNA(Lys) [cytosol] + 0.051 TRNA(Leu) [cytosol] + 0.014 TRNA Asn C10H17O10PR2 [cytosol] + 0.02 TRNA(Pro) [cytosol] + 0.009 TRNA(Gln) [cytosol] + 0.011 TRNA(Arg) [cytosol] + 0.023 TRNA(Ser) [cytosol] + 0.027 TRNA(Thr) [cytosol] + 0.056 TRNA(Val) [cytosol] + 0.005 TRNA(Trp) [cytosol] + 0.006 TRNA(Tyr) [cytosol] + 0.442 capacity pm_translation [cytosol] + 0.442 ADP [cytosol] + 0.0442 capacity pm_folding [cytosol] + macromolecule b1006 (P75892) [inner membrane]. production reaction for b1006 (µmol), no gene assigned.
- macromolecule b1006 (P75892) [inner membrane] + 15.84 fwd efficiency URAt2pp_iso1_enzyme [cytosol] => 0.442 compartment density for im [inner membrane] + 0.442 compartment density for cell [cell]. URAt2pp_iso1_enzyme concentration (µmol), encoded by rutG.
- 0.001 N-Formylmethionyl-tRNA + 0.329 GTP + 0.495 H2O + 0.018 L-Alanyl-tRNA(Ala) + 0.008 L-Cysteinyl-tRNA(Cys) + 0.007 L-Aspartyl-tRNA(Asp) + 0.006 L-Glutamyl-tRNA(Glu) + 0.008 L-Phenylalanyl-tRNA(Phe) + 0.012 Glycyl-tRNA(Gly) + 0.005 L-Histidyl-tRNA(His) + 0.007 L-Isoleucyl-tRNA(Ile) + 0.001 L-Lysine-tRNA (Lys) + 0.012 L-Leucyl-tRNA(Leu) + 0.005 L-Methionyl-tRNA (Met) + 0.007 L-Asparaginyl-tRNA(Asn) + 0.009 L-Prolyl-tRNA(Pro) + 0.006 L-Glutaminyl-tRNA(Gln) + 0.01 L-Arginyl-tRNA(Arg) + 0.01 L-Seryl-tRNA(Ser) + 0.015 L-Threonyl-tRNA(Thr) + 0.013 L-Valyl-tRNA(Val) + 0.003 L-Tryptophanyl-tRNA(Trp) + 0.002 L-Tyrosyl-tRNA(Tyr) + 0.164 ATP => 0.006 TRNA(Met) + 0.001 L-Methionine + 0.001 Formate + 0.329 GDP + 0.493 Phosphate + 0.658 H+ + 0.018 TRNA(Ala) + 0.008 TRNA(Cys) + 0.007 TRNA(Asp) + 0.006 TRNA (Glu) + 0.008 TRNA(Phe) + 0.012 TRNA(Gly) + 0.005 TRNA(His) + 0.007 TRNA(Ile) + 0.001 TRNA(Lys) + 0.012 TRNA(Leu) + 0.007 TRNA Asn C10H17O10PR2 + 0.009 TRNA(Pro) + 0.006 TRNA(Gln) + 0.01 TRNA(Arg) + 0.01 TRNA(Ser) + 0.015 TRNA(Thr) + 0.013 TRNA(Val) + 0.003 TRNA(Trp) + 0.002 TRNA(Tyr) + 0.164 capacity pm_translation + 0.164 ADP + 0.0164 capacity pm_folding + macromolecule b1007 (P75893) in the cytosol. production reaction for b1007 (µmol), no gene assigned.
- macromolecule b1007 (P75893) [cytosol] + macromolecule b1012 (P75898) [cytosol] + 20.893 fwd efficiency PYROX_enzyme [cytosol] => 0.546 compartment density for c [cytosol] + 0.546 compartment density for cell [cell]. PYROX_enzyme concentration (µmol), encoded by rutF and rutA.
- 0.001 N-Formylmethionyl-tRNA + 0.393 GTP + 0.591 H2O + 0.021 L-Alanyl-tRNA(Ala) + 0.003 L-Cysteinyl-tRNA(Cys) + 0.009 L-Aspartyl-tRNA(Asp) + 0.012 L-Glutamyl-tRNA(Glu) + 0.01 L-Phenylalanyl-tRNA(Phe) + 0.013 Glycyl-tRNA(Gly) + 0.003 L-Histidyl-tRNA(His) + 0.006 L-Isoleucyl-tRNA(Ile) + 0.005 L-Lysine-tRNA (Lys) + 0.023 L-Leucyl-tRNA(Leu) + 0.004 L-Methionyl-tRNA (Met) + 0.007 L-Asparaginyl-tRNA(Asn) + 0.011 L-Prolyl-tRNA(Pro) + 0.004 L-Glutaminyl-tRNA(Gln) + 0.014 L-Arginyl-tRNA(Arg) + 0.019 L-Seryl-tRNA(Ser) + 0.016 L-Threonyl-tRNA(Thr) + 0.007 L-Valyl-tRNA(Val) + 0.004 L-Tryptophanyl-tRNA(Trp) + 0.005 L-Tyrosyl-tRNA(Tyr) + 0.001 FMN + 0.196 ATP => 0.005 TRNA(Met) + 0.001 L-Methionine + 0.001 Formate + 0.393 GDP + 0.589 Phosphate + 0.786 H+ + 0.021 TRNA(Ala) + 0.003 TRNA(Cys) + 0.009 TRNA(Asp) + 0.012 TRNA (Glu) + 0.01 TRNA(Phe) + 0.013 TRNA(Gly) + 0.003 TRNA(His) + 0.006 TRNA(Ile) + 0.005 TRNA(Lys) + 0.023 TRNA(Leu) + 0.007 TRNA Asn C10H17O10PR2 + 0.011 TRNA(Pro) + 0.004 TRNA(Gln) + 0.014 TRNA(Arg) + 0.019 TRNA(Ser) + 0.016 TRNA(Thr) + 0.007 TRNA(Val) + 0.004 TRNA(Trp) + 0.005 TRNA(Tyr) + 0.196 capacity pm_translation + 0.196 ADP + 0.0196 capacity pm_folding + macromolecule b1008 (P75894) in the cytosol. production reaction for b1008 (µmol), no gene assigned.
- macromolecule b1008 (P75894) [cytosol] + 25.043 fwd efficiency MSAR_iso1_enzyme [cytosol] => 0.196 compartment density for c [cytosol] + 0.196 compartment density for cell [cell]. MSAR_iso1_enzyme concentration (µmol), encoded by rutE.
- 0.001 N-Formylmethionyl-tRNA + 0.533 GTP + 0.801 H2O + 0.039 L-Alanyl-tRNA(Ala) + 0.006 L-Cysteinyl-tRNA(Cys) + 0.013 L-Aspartyl-tRNA(Asp) + 0.012 L-Glutamyl-tRNA(Glu) + 0.005 L-Phenylalanyl-tRNA(Phe) + 0.017 Glycyl-tRNA(Gly) + 0.011 L-Histidyl-tRNA(His) + 0.008 L-Isoleucyl-tRNA(Ile) + 0.004 L-Lysine-tRNA (Lys) + 0.038 L-Leucyl-tRNA(Leu) + 0.006 L-Methionyl-tRNA (Met) + 0.01 L-Asparaginyl-tRNA(Asn) + 0.015 L-Prolyl-tRNA(Pro) + 0.013 L-Glutaminyl-tRNA(Gln) + 0.014 L-Arginyl-tRNA(Arg) + 0.015 L-Seryl-tRNA(Ser) + 0.007 L-Threonyl-tRNA(Thr) + 0.019 L-Valyl-tRNA(Val) + 0.004 L-Tryptophanyl-tRNA(Trp) + 0.01 L-Tyrosyl-tRNA(Tyr) + 0.266 ATP => 0.007 TRNA(Met) + 0.001 L-Methionine + 0.001 Formate + 0.533 GDP + 0.799 Phosphate + 1.066 H+ + 0.039 TRNA(Ala) + 0.006 TRNA(Cys) + 0.013 TRNA(Asp) + 0.012 TRNA (Glu) + 0.005 TRNA(Phe) + 0.017 TRNA(Gly) + 0.011 TRNA(His) + 0.008 TRNA(Ile) + 0.004 TRNA(Lys) + 0.038 TRNA(Leu) + 0.01 TRNA Asn C10H17O10PR2 + 0.015 TRNA(Pro) + 0.013 TRNA(Gln) + 0.014 TRNA(Arg) + 0.015 TRNA(Ser) + 0.007 TRNA(Thr) + 0.019 TRNA(Val) + 0.004 TRNA(Trp) + 0.01 TRNA(Tyr) + 0.266 capacity pm_translation + 0.266 ADP + 0.0266 capacity pm_folding + macromolecule b1009 (P75895) in the cytosol. production reaction for b1009 (µmol), no gene assigned.
- 2 macromolecule b1009 (P75895) [cytosol] + 33.1373 fwd efficiency 3AMACHYD_enzyme [cytosol] => 0.532 compartment density for c [cytosol] + 0.532 compartment density for cell [cell]. 3AMACHYD_enzyme concentration (µmol), encoded by rutD.
- 0.001 N-Formylmethionyl-tRNA + 0.257 GTP + 0.387 H2O + 0.017 L-Alanyl-tRNA(Ala) + 0.002 L-Cysteinyl-tRNA(Cys) + 0.008 L-Aspartyl-tRNA(Asp) + 0.005 L-Glutamyl-tRNA(Glu) + 0.008 L-Phenylalanyl-tRNA(Phe) + 0.008 Glycyl-tRNA(Gly) + 0.003 L-Histidyl-tRNA(His) + 0.012 L-Isoleucyl-tRNA(Ile) + 0.007 L-Lysine-tRNA (Lys) + 0.007 L-Leucyl-tRNA(Leu) + 0.002 L-Methionyl-tRNA (Met) + 0.005 L-Asparaginyl-tRNA(Asn) + 0.009 L-Prolyl-tRNA(Pro) + 0.003 L-Glutaminyl-tRNA(Gln) + 0.003 L-Arginyl-tRNA(Arg) + 0.005 L-Seryl-tRNA(Ser) + 0.009 L-Threonyl-tRNA(Thr) + 0.011 L-Valyl-tRNA(Val) + 0.001 L-Tryptophanyl-tRNA(Trp) + 0.003 L-Tyrosyl-tRNA(Tyr) + 0.128 ATP => 0.003 TRNA(Met) + 0.001 L-Methionine + 0.001 Formate + 0.257 GDP + 0.385 Phosphate + 0.514 H+ + 0.017 TRNA(Ala) + 0.002 TRNA(Cys) + 0.008 TRNA(Asp) + 0.005 TRNA (Glu) + 0.008 TRNA(Phe) + 0.008 TRNA(Gly) + 0.003 TRNA(His) + 0.012 TRNA(Ile) + 0.007 TRNA(Lys) + 0.007 TRNA(Leu) + 0.005 TRNA Asn C10H17O10PR2 + 0.009 TRNA(Pro) + 0.003 TRNA(Gln) + 0.003 TRNA(Arg) + 0.005 TRNA(Ser) + 0.009 TRNA(Thr) + 0.011 TRNA(Val) + 0.001 TRNA(Trp) + 0.003 TRNA(Tyr) + 0.128 capacity pm_translation + 0.128 ADP + 0.0128 capacity pm_folding + macromolecule b1010 (P0AFQ5) in the cytosol. production reaction for b1010 (µmol), no gene assigned.
- 3 macromolecule b1010 (P0AFQ5) [cytosol] + 124.217 fwd efficiency POAACR_enzyme [cytosol] => 0.384 compartment density for c [cytosol] + 0.384 compartment density for cell [cell]. POAACR_enzyme concentration (µmol), encoded by rutC.
- 0.001 N-Formylmethionyl-tRNA + 0.461 GTP + 0.693 H2O + 0.024 L-Alanyl-tRNA(Ala) + 0.002 L-Cysteinyl-tRNA(Cys) + 0.013 L-Aspartyl-tRNA(Asp) + 0.009 L-Glutamyl-tRNA(Glu) + 0.016 L-Phenylalanyl-tRNA(Phe) + 0.018 Glycyl-tRNA(Gly) + 0.004 L-Histidyl-tRNA(His) + 0.012 L-Isoleucyl-tRNA(Ile) + 0.008 L-Lysine-tRNA (Lys) + 0.02 L-Leucyl-tRNA(Leu) + 0.004 L-Methionyl-tRNA (Met) + 0.008 L-Asparaginyl-tRNA(Asn) + 0.014 L-Prolyl-tRNA(Pro) + 0.013 L-Glutaminyl-tRNA(Gln) + 0.009 L-Arginyl-tRNA(Arg) + 0.012 L-Seryl-tRNA(Ser) + 0.018 L-Threonyl-tRNA(Thr) + 0.016 L-Valyl-tRNA(Val) + 0.004 L-Tryptophanyl-tRNA(Trp) + 0.006 L-Tyrosyl-tRNA(Tyr) + 0.23 ATP => 0.005 TRNA(Met) + 0.001 L-Methionine + 0.001 Formate + 0.461 GDP + 0.691 Phosphate + 0.922 H+ + 0.024 TRNA(Ala) + 0.002 TRNA(Cys) + 0.013 TRNA(Asp) + 0.009 TRNA (Glu) + 0.016 TRNA(Phe) + 0.018 TRNA(Gly) + 0.004 TRNA(His) + 0.012 TRNA(Ile) + 0.008 TRNA(Lys) + 0.02 TRNA(Leu) + 0.008 TRNA Asn C10H17O10PR2 + 0.014 TRNA(Pro) + 0.013 TRNA(Gln) + 0.009 TRNA(Arg) + 0.012 TRNA(Ser) + 0.018 TRNA(Thr) + 0.016 TRNA(Val) + 0.004 TRNA(Trp) + 0.006 TRNA(Tyr) + 0.23 capacity pm_translation + 0.23 ADP + 0.023 capacity pm_folding + macromolecule b1011 (P75897) in the cytosol. production reaction for b1011 (µmol), no gene assigned.
- macromolecule b1011 (P75897) [cytosol] + 149.244 fwd efficiency URACPAH_enzyme [cytosol] => 0.23 compartment density for c [cytosol] + 0.23 compartment density for cell [cell]. URACPAH_enzyme concentration (µmol), encoded by rutB.
- 0.001 N-Formylmethionyl-tRNA + 0.765 GTP + 1.149 H2O + 0.043 L-Alanyl-tRNA(Ala) + 0.004 L-Cysteinyl-tRNA(Cys) + 0.025 L-Aspartyl-tRNA(Asp) + 0.02 L-Glutamyl-tRNA(Glu) + 0.022 L-Phenylalanyl-tRNA(Phe) + 0.03 Glycyl-tRNA(Gly) + 0.006 L-Histidyl-tRNA(His) + 0.016 L-Isoleucyl-tRNA(Ile) + 0.014 L-Lysine-tRNA (Lys) + 0.027 L-Leucyl-tRNA(Leu) + 0.017 L-Methionyl-tRNA (Met) + 0.011 L-Asparaginyl-tRNA(Asn) + 0.017 L-Prolyl-tRNA(Pro) + 0.017 L-Glutaminyl-tRNA(Gln) + 0.02 L-Arginyl-tRNA(Arg) + 0.021 L-Seryl-tRNA(Ser) + 0.029 L-Threonyl-tRNA(Thr) + 0.024 L-Valyl-tRNA(Val) + 0.007 L-Tryptophanyl-tRNA(Trp) + 0.012 L-Tyrosyl-tRNA(Tyr) + 0.382 ATP => 0.018 TRNA(Met) + 0.001 L-Methionine + 0.001 Formate + 0.765 GDP + 1.147 Phosphate + 1.53 H+ + 0.043 TRNA(Ala) + 0.004 TRNA(Cys) + 0.025 TRNA(Asp) + 0.02 TRNA (Glu) + 0.022 TRNA(Phe) + 0.03 TRNA(Gly) + 0.006 TRNA(His) + 0.016 TRNA(Ile) + 0.014 TRNA(Lys) + 0.027 TRNA(Leu) + 0.011 TRNA Asn C10H17O10PR2 + 0.017 TRNA(Pro) + 0.017 TRNA(Gln) + 0.02 TRNA(Arg) + 0.021 TRNA(Ser) + 0.029 TRNA(Thr) + 0.024 TRNA(Val) + 0.007 TRNA(Trp) + 0.012 TRNA(Tyr) + 0.382 capacity pm_translation + 0.382 ADP + 0.0382 capacity pm_folding + macromolecule b1012 (P75898) in the cytosol. production reaction for b1012 (µmol), no gene assigned.
- 0.001 N-Formylmethionyl-tRNA + 2.641 GTP + 3.963 H2O + 0.166 L-Alanyl-tRNA(Ala) + 0.013 L-Cysteinyl-tRNA(Cys) + 0.059 L-Aspartyl-tRNA(Asp) + 0.09 L-Glutamyl-tRNA(Glu) + 0.029 L-Phenylalanyl-tRNA(Phe) + 0.097 Glycyl-tRNA(Gly) + 0.024 L-Histidyl-tRNA(His) + 0.069 L-Isoleucyl-tRNA(Ile) + 0.04 L-Lysine-tRNA (Lys) + 0.156 L-Leucyl-tRNA(Leu) + 0.027 L-Methionyl-tRNA (Met) + 0.049 L-Asparaginyl-tRNA(Asn) + 0.071 L-Prolyl-tRNA(Pro) + 0.073 L-Glutaminyl-tRNA(Gln) + 0.087 L-Arginyl-tRNA(Arg) + 0.07 L-Seryl-tRNA(Ser) + 0.066 L-Threonyl-tRNA(Thr) + 0.083 L-Valyl-tRNA(Val) + 0.012 L-Tryptophanyl-tRNA(Trp) + 0.039 L-Tyrosyl-tRNA(Tyr) + 0.001 FAD + 1.32 ATP => 0.028 TRNA(Met) + 0.001 L-Methionine + 0.001 Formate + 2.641 GDP + 3.961 Phosphate + 5.282 H+ + 0.166 TRNA(Ala) + 0.013 TRNA(Cys) + 0.059 TRNA(Asp) + 0.09 TRNA (Glu) + 0.029 TRNA(Phe) + 0.097 TRNA(Gly) + 0.024 TRNA(His) + 0.069 TRNA(Ile) + 0.04 TRNA(Lys) + 0.156 TRNA(Leu) + 0.049 TRNA Asn C10H17O10PR2 + 0.071 TRNA(Pro) + 0.073 TRNA(Gln) + 0.087 TRNA(Arg) + 0.07 TRNA(Ser) + 0.066 TRNA(Thr) + 0.083 TRNA(Val) + 0.012 TRNA(Trp) + 0.039 TRNA(Tyr) + 1.32 capacity pm_translation + 1.32 ADP + 0.132 capacity pm_folding + macromolecule b1014 (P09546) in the cytosol. production reaction for b1014 (µmol), no gene assigned.
- 2 macromolecule b1014 (P09546) [cytosol] + 20.7821 fwd efficiency PROD3_enzyme [cytosol] => 2.64 compartment density for c [cytosol] + 2.64 compartment density for cell [cell]. PROD3_enzyme concentration (µmol), encoded by putA.
- 2 macromolecule b1014 (P09546) [cytosol] + 17.6141 fwd efficiency P5CD_enzyme [cytosol] => 2.64 compartment density for c [cytosol] + 2.64 compartment density for cell [cell]. P5CD_enzyme concentration (µmol), encoded by putA.
- 0.001 N-Formylmethionyl-tRNA [cytosol] + 1.005 GTP [cytosol] + 1.509 H2O [cytosol] + 0.062 L-Alanyl-tRNA(Ala) [cytosol] + 0.005 L-Cysteinyl-tRNA(Cys) [cytosol] + 0.012 L-Aspartyl-tRNA(Asp) [cytosol] + 0.015 L-Glutamyl-tRNA(Glu) [cytosol] + 0.033 L-Phenylalanyl-tRNA(Phe) [cytosol] + 0.047 Glycyl-tRNA(Gly) [cytosol] + 0.009 L-Histidyl-tRNA(His) [cytosol] + 0.047 L-Isoleucyl-tRNA(Ile) [cytosol] + 0.012 L-Lysine-tRNA (Lys) [cytosol] + 0.059 L-Leucyl-tRNA(Leu) [cytosol] + 0.018 L-Methionyl-tRNA (Met) [cytosol] + 0.014 L-Asparaginyl-tRNA(Asn) [cytosol] + 0.014 L-Prolyl-tRNA(Pro) [cytosol] + 0.01 L-Glutaminyl-tRNA(Gln) [cytosol] + 0.019 L-Arginyl-tRNA(Arg) [cytosol] + 0.038 L-Seryl-tRNA(Ser) [cytosol] + 0.021 L-Threonyl-tRNA(Thr) [cytosol] + 0.039 L-Valyl-tRNA(Val) [cytosol] + 0.015 L-Tryptophanyl-tRNA(Trp) [cytosol] + 0.013 L-Tyrosyl-tRNA(Tyr) [cytosol] + 0.502 ATP [cytosol] => 0.019 TRNA(Met) [cytosol] + 0.001 L-Methionine [cytosol] + 0.001 Formate [cytosol] + 1.005 GDP [cytosol] + 1.507 Phosphate [cytosol] + 2.01 H+ [cytosol] + 0.062 TRNA(Ala) [cytosol] + 0.005 TRNA(Cys) [cytosol] + 0.012 TRNA(Asp) [cytosol] + 0.015 TRNA (Glu) [cytosol] + 0.033 TRNA(Phe) [cytosol] + 0.047 TRNA(Gly) [cytosol] + 0.009 TRNA(His) [cytosol] + 0.047 TRNA(Ile) [cytosol] + 0.012 TRNA(Lys) [cytosol] + 0.059 TRNA(Leu) [cytosol] + 0.014 TRNA Asn C10H17O10PR2 [cytosol] + 0.014 TRNA(Pro) [cytosol] + 0.01 TRNA(Gln) [cytosol] + 0.019 TRNA(Arg) [cytosol] + 0.038 TRNA(Ser) [cytosol] + 0.021 TRNA(Thr) [cytosol] + 0.039 TRNA(Val) [cytosol] + 0.015 TRNA(Trp) [cytosol] + 0.013 TRNA(Tyr) [cytosol] + 0.502 capacity pm_translation [cytosol] + 0.502 ADP [cytosol] + 0.0502 capacity pm_folding [cytosol] + macromolecule b1015 (P07117) [inner membrane]. production reaction for b1015 (µmol), no gene assigned.
- macromolecule b1015 (P07117) [inner membrane] + 15.84 fwd efficiency PROt4pp_enzyme [cytosol] => 0.502 compartment density for im [inner membrane] + 0.502 compartment density for cell [cell]. PROt4pp_enzyme concentration (µmol), encoded by putP.
- macromolecule b1015 (P07117) [inner membrane] + 15.84 fwd efficiency PPAt4pp_enzyme [cytosol] => 0.502 compartment density for im [inner membrane] + 0.502 compartment density for cell [cell]. PPAt4pp_enzyme concentration (µmol), encoded by putP.
- 0.001 N-Formylmethionyl-tRNA + 0.847 GTP + 2.964 H2O + 0.037 L-Alanyl-tRNA(Ala) + 0.004 L-Cysteinyl-tRNA(Cys) + 0.029 L-Aspartyl-tRNA(Asp) + 0.02 L-Glutamyl-tRNA(Glu) + 0.018 L-Phenylalanyl-tRNA(Phe) + 0.035 Glycyl-tRNA(Gly) + 0.011 L-Histidyl-tRNA(His) + 0.017 L-Isoleucyl-tRNA(Ile) + 0.022 L-Lysine-tRNA (Lys) + 0.049 L-Leucyl-tRNA(Leu) + 0.009 L-Methionyl-tRNA (Met) + 0.014 L-Asparaginyl-tRNA(Asn) + 0.026 L-Prolyl-tRNA(Pro) + 0.026 L-Glutaminyl-tRNA(Gln) + 0.024 L-Arginyl-tRNA(Arg) + 0.023 L-Seryl-tRNA(Ser) + 0.022 L-Threonyl-tRNA(Thr) + 0.022 L-Valyl-tRNA(Val) + 0.004 L-Tryptophanyl-tRNA(Trp) + 0.011 L-Tyrosyl-tRNA(Tyr) + 0.001 Protoheme + 2.115 ATP => 0.01 TRNA(Met) + 0.001 L-Methionine + 0.001 Formate + 0.847 GDP + 2.962 Phosphate + 3.386 H+ + 0.037 TRNA(Ala) + 0.004 TRNA(Cys) + 0.029 TRNA(Asp) + 0.02 TRNA (Glu) + 0.018 TRNA(Phe) + 0.035 TRNA(Gly) + 0.011 TRNA(His) + 0.017 TRNA(Ile) + 0.022 TRNA(Lys) + 0.049 TRNA(Leu) + 0.014 TRNA Asn C10H17O10PR2 + 0.026 TRNA(Pro) + 0.026 TRNA(Gln) + 0.024 TRNA(Arg) + 0.023 TRNA(Ser) + 0.022 TRNA(Thr) + 0.022 TRNA(Val) + 0.004 TRNA(Trp) + 0.011 TRNA(Tyr) + 0.423 capacity pm_translation + 2.115 ADP + 0.0423 capacity pm_folding + 0.423 capacity pm_secretion + macromolecule b1019 (P31545) in the cytosol. production reaction for b1019 (µmol), no gene assigned.
- 0.001 N-Formylmethionyl-tRNA [cytosol] + 0.275 GTP [cytosol] + 0.414 H2O [cytosol] + 0.014 L-Alanyl-tRNA(Ala) [cytosol] + 0.003 L-Aspartyl-tRNA(Asp) [cytosol] + 0.005 L-Glutamyl-tRNA(Glu) [cytosol] + 0.008 L-Phenylalanyl-tRNA(Phe) [cytosol] + 0.002 Glycyl-tRNA(Gly) [cytosol] + 0.004 L-Histidyl-tRNA(His) [cytosol] + 0.007 L-Isoleucyl-tRNA(Ile) [cytosol] + 0.005 L-Lysine-tRNA (Lys) [cytosol] + 0.019 L-Leucyl-tRNA(Leu) [cytosol] + 0.004 L-Methionyl-tRNA (Met) [cytosol] + 0.004 L-Asparaginyl-tRNA(Asn) [cytosol] + 0.003 L-Prolyl-tRNA(Pro) [cytosol] + 0.013 L-Glutaminyl-tRNA(Gln) [cytosol] + 0.007 L-Arginyl-tRNA(Arg) [cytosol] + 0.008 L-Seryl-tRNA(Ser) [cytosol] + 0.008 L-Threonyl-tRNA(Thr) [cytosol] + 0.011 L-Valyl-tRNA(Val) [cytosol] + 0.003 L-Tryptophanyl-tRNA(Trp) [cytosol] + 0.009 L-Tyrosyl-tRNA(Tyr) [cytosol] + 0.137 ATP [cytosol] => 0.005 TRNA(Met) [cytosol] + 0.001 L-Methionine [cytosol] + 0.001 Formate [cytosol] + 0.275 GDP [cytosol] + 0.412 Phosphate [cytosol] + 0.55 H+ [cytosol] + 0.014 TRNA(Ala) [cytosol] + 0.003 TRNA(Asp) [cytosol] + 0.005 TRNA (Glu) [cytosol] + 0.008 TRNA(Phe) [cytosol] + 0.002 TRNA(Gly) [cytosol] + 0.004 TRNA(His) [cytosol] + 0.007 TRNA(Ile) [cytosol] + 0.005 TRNA(Lys) [cytosol] + 0.019 TRNA(Leu) [cytosol] + 0.004 TRNA Asn C10H17O10PR2 [cytosol] + 0.003 TRNA(Pro) [cytosol] + 0.013 TRNA(Gln) [cytosol] + 0.007 TRNA(Arg) [cytosol] + 0.008 TRNA(Ser) [cytosol] + 0.008 TRNA(Thr) [cytosol] + 0.011 TRNA(Val) [cytosol] + 0.003 TRNA(Trp) [cytosol] + 0.009 TRNA(Tyr) [cytosol] + 0.137 capacity pm_translation [cytosol] + 0.137 ADP [cytosol] + 0.0137 capacity pm_folding [cytosol] + macromolecule b1021 (P69432) [inner membrane]. production reaction for b1021 (µmol), no gene assigned.
- macromolecule b1021 (P69432) [inner membrane] + macromolecule b1022 (P75905) [inner membrane] + 15.84 fwd efficiency PUACGAMtr_enzyme [cytosol] => 0.578 compartment density for im [inner membrane] + 0.578 compartment density for cell [cell]. PUACGAMtr_enzyme concentration (µmol), encoded by pgaD and pgaC.
- macromolecule b1021 (P69432) [inner membrane] + macromolecule b1022 (P75905) [inner membrane] + 9.21888 fwd efficiency PUACGAMS_enzyme [cytosol] + 9.21888 rev efficiency PUACGAMS_enzyme [cytosol] => 0.578 compartment density for im [inner membrane] + 0.578 compartment density for cell [cell]. PUACGAMS_enzyme concentration (µmol), encoded by pgaD and pgaC.
- 0.001 N-Formylmethionyl-tRNA [cytosol] + 0.883 GTP [cytosol] + 1.326 H2O [cytosol] + 0.037 L-Alanyl-tRNA(Ala) [cytosol] + 0.01 L-Cysteinyl-tRNA(Cys) [cytosol] + 0.013 L-Aspartyl-tRNA(Asp) [cytosol] + 0.022 L-Glutamyl-tRNA(Glu) [cytosol] + 0.024 L-Phenylalanyl-tRNA(Phe) [cytosol] + 0.024 Glycyl-tRNA(Gly) [cytosol] + 0.008 L-Histidyl-tRNA(His) [cytosol] + 0.043 L-Isoleucyl-tRNA(Ile) [cytosol] + 0.015 L-Lysine-tRNA (Lys) [cytosol] + 0.046 L-Leucyl-tRNA(Leu) [cytosol] + 0.015 L-Methionyl-tRNA (Met) [cytosol] + 0.017 L-Asparaginyl-tRNA(Asn) [cytosol] + 0.018 L-Prolyl-tRNA(Pro) [cytosol] + 0.014 L-Glutaminyl-tRNA(Gln) [cytosol] + 0.029 L-Arginyl-tRNA(Arg) [cytosol] + 0.02 L-Seryl-tRNA(Ser) [cytosol] + 0.024 L-Threonyl-tRNA(Thr) [cytosol] + 0.03 L-Valyl-tRNA(Val) [cytosol] + 0.018 L-Tryptophanyl-tRNA(Trp) [cytosol] + 0.014 L-Tyrosyl-tRNA(Tyr) [cytosol] + 0.441 ATP [cytosol] => 0.016 TRNA(Met) [cytosol] + 0.001 L-Methionine [cytosol] + 0.001 Formate [cytosol] + 0.883 GDP [cytosol] + 1.324 Phosphate [cytosol] + 1.766 H+ [cytosol] + 0.037 TRNA(Ala) [cytosol] + 0.01 TRNA(Cys) [cytosol] + 0.013 TRNA(Asp) [cytosol] + 0.022 TRNA (Glu) [cytosol] + 0.024 TRNA(Phe) [cytosol] + 0.024 TRNA(Gly) [cytosol] + 0.008 TRNA(His) [cytosol] + 0.043 TRNA(Ile) [cytosol] + 0.015 TRNA(Lys) [cytosol] + 0.046 TRNA(Leu) [cytosol] + 0.017 TRNA Asn C10H17O10PR2 [cytosol] + 0.018 TRNA(Pro) [cytosol] + 0.014 TRNA(Gln) [cytosol] + 0.029 TRNA(Arg) [cytosol] + 0.02 TRNA(Ser) [cytosol] + 0.024 TRNA(Thr) [cytosol] + 0.03 TRNA(Val) [cytosol] + 0.018 TRNA(Trp) [cytosol] + 0.014 TRNA(Tyr) [cytosol] + 0.441 capacity pm_translation [cytosol] + 0.441 ADP [cytosol] + 0.0441 capacity pm_folding [cytosol] + macromolecule b1022 (P75905) [inner membrane]. production reaction for b1022 (µmol), no gene assigned.
- 0.001 N-Formylmethionyl-tRNA + 0.905 GTP + 1.359 H2O + 0.025 L-Alanyl-tRNA(Ala) + 0.008 L-Cysteinyl-tRNA(Cys) + 0.017 L-Aspartyl-tRNA(Asp) + 0.023 L-Glutamyl-tRNA(Glu) + 0.028 L-Phenylalanyl-tRNA(Phe) + 0.016 Glycyl-tRNA(Gly) + 0.007 L-Histidyl-tRNA(His) + 0.043 L-Isoleucyl-tRNA(Ile) + 0.017 L-Lysine-tRNA (Lys) + 0.047 L-Leucyl-tRNA(Leu) + 0.013 L-Methionyl-tRNA (Met) + 0.029 L-Asparaginyl-tRNA(Asn) + 0.011 L-Prolyl-tRNA(Pro) + 0.014 L-Glutaminyl-tRNA(Gln) + 0.022 L-Arginyl-tRNA(Arg) + 0.031 L-Seryl-tRNA(Ser) + 0.026 L-Threonyl-tRNA(Thr) + 0.049 L-Valyl-tRNA(Val) + 0.006 L-Tryptophanyl-tRNA(Trp) + 0.02 L-Tyrosyl-tRNA(Tyr) + 0.001 Magnesium + 0.452 ATP => 0.014 TRNA(Met) + 0.001 L-Methionine + 0.001 Formate + 0.905 GDP + 1.357 Phosphate + 1.81 H+ + 0.025 TRNA(Ala) + 0.008 TRNA(Cys) + 0.017 TRNA(Asp) + 0.023 TRNA (Glu) + 0.028 TRNA(Phe) + 0.016 TRNA(Gly) + 0.007 TRNA(His) + 0.043 TRNA(Ile) + 0.017 TRNA(Lys) + 0.047 TRNA(Leu) + 0.029 TRNA Asn C10H17O10PR2 + 0.011 TRNA(Pro) + 0.014 TRNA(Gln) + 0.022 TRNA(Arg) + 0.031 TRNA(Ser) + 0.026 TRNA(Thr) + 0.049 TRNA(Val) + 0.006 TRNA(Trp) + 0.02 TRNA(Tyr) + 0.452 capacity pm_translation + 0.452 ADP + 0.0452 capacity pm_folding + macromolecule b1025 (P75908) in the cytosol. production reaction for b1025 (µmol), no gene assigned.
- macromolecule b1025 (P75908) [cytosol] + 8.11008 fwd efficiency DGUNC_iso1_enzyme [cytosol] => 0.452 compartment density for c [cytosol] + 0.452 compartment density for cell [cell]. DGUNC_iso1_enzyme concentration (µmol), encoded by dgcT.
- 0.001 N-Formylmethionyl-tRNA + 0.625 GTP + 0.939 H2O + 0.027 L-Alanyl-tRNA(Ala) + 0.003 L-Cysteinyl-tRNA(Cys) + 0.017 L-Aspartyl-tRNA(Asp) + 0.019 L-Glutamyl-tRNA(Glu) + 0.011 L-Phenylalanyl-tRNA(Phe) + 0.02 Glycyl-tRNA(Gly) + 0.009 L-Histidyl-tRNA(His) + 0.015 L-Isoleucyl-tRNA(Ile) + 0.01 L-Lysine-tRNA (Lys) + 0.034 L-Leucyl-tRNA(Leu) + 0.006 L-Methionyl-tRNA (Met) + 0.008 L-Asparaginyl-tRNA(Asn) + 0.021 L-Prolyl-tRNA(Pro) + 0.018 L-Glutaminyl-tRNA(Gln) + 0.023 L-Arginyl-tRNA(Arg) + 0.018 L-Seryl-tRNA(Ser) + 0.012 L-Threonyl-tRNA(Thr) + 0.023 L-Valyl-tRNA(Val) + 0.01 L-Tryptophanyl-tRNA(Trp) + 0.008 L-Tyrosyl-tRNA(Tyr) + 0.312 ATP => 0.007 TRNA(Met) + 0.001 L-Methionine + 0.001 Formate + 0.625 GDP + 0.937 Phosphate + 1.25 H+ + 0.027 TRNA(Ala) + 0.003 TRNA(Cys) + 0.017 TRNA(Asp) + 0.019 TRNA (Glu) + 0.011 TRNA(Phe) + 0.02 TRNA(Gly) + 0.009 TRNA(His) + 0.015 TRNA(Ile) + 0.01 TRNA(Lys) + 0.034 TRNA(Leu) + 0.008 TRNA Asn C10H17O10PR2 + 0.021 TRNA(Pro) + 0.018 TRNA(Gln) + 0.023 TRNA(Arg) + 0.018 TRNA(Ser) + 0.012 TRNA(Thr) + 0.023 TRNA(Val) + 0.01 TRNA(Trp) + 0.008 TRNA(Tyr) + 0.312 capacity pm_translation + 0.312 ADP + 0.0312 capacity pm_folding + macromolecule b1033 (P75913) in the cytosol. production reaction for b1033 (µmol), no gene assigned.
- macromolecule b1033 (P75913) [cytosol] + 26.7854 fwd efficiency HPYRRy_iso1_enzyme [cytosol] => 0.312 compartment density for c [cytosol] + 0.312 compartment density for cell [cell]. HPYRRy_iso1_enzyme concentration (µmol), encoded by ghrA.
- macromolecule b1033 (P75913) [cytosol] + 16.6954 fwd efficiency GLYCLTDy_iso1_enzyme [cytosol] => 0.312 compartment density for c [cytosol] + 0.312 compartment density for cell [cell]. GLYCLTDy_iso1_enzyme concentration (µmol), encoded by ghrA.
- macromolecule b1033 (P75913) [cytosol] + 16.6954 fwd efficiency GLYCLTDx_iso1_enzyme [cytosol] => 0.312 compartment density for c [cytosol] + 0.312 compartment density for cell [cell]. GLYCLTDx_iso1_enzyme concentration (µmol), encoded by ghrA.
- macromolecule b1033 (P75913) [cytosol] + 26.7854 fwd efficiency HPYRRx_iso1_enzyme [cytosol] => 0.312 compartment density for c [cytosol] + 0.312 compartment density for cell [cell]. HPYRRx_iso1_enzyme concentration (µmol), encoded by ghrA.
- 0.001 N-Formylmethionyl-tRNA + 0.613 GTP + 0.921 H2O + 0.018 L-Alanyl-tRNA(Ala) + 0.005 L-Cysteinyl-tRNA(Cys) + 0.011 L-Aspartyl-tRNA(Asp) + 0.017 L-Glutamyl-tRNA(Glu) + 0.011 L-Phenylalanyl-tRNA(Phe) + 0.024 Glycyl-tRNA(Gly) + 0.006 L-Histidyl-tRNA(His) + 0.013 L-Isoleucyl-tRNA(Ile) + 0.018 L-Lysine-tRNA (Lys) + 0.033 L-Leucyl-tRNA(Leu) + 0.018 L-Methionyl-tRNA (Met) + 0.007 L-Asparaginyl-tRNA(Asn) + 0.022 L-Prolyl-tRNA(Pro) + 0.01 L-Glutaminyl-tRNA(Gln) + 0.026 L-Arginyl-tRNA(Arg) + 0.01 L-Seryl-tRNA(Ser) + 0.014 L-Threonyl-tRNA(Thr) + 0.022 L-Valyl-tRNA(Val) + 0.012 L-Tryptophanyl-tRNA(Trp) + 0.009 L-Tyrosyl-tRNA(Tyr) + 0.306 ATP => 0.019 TRNA(Met) + 0.001 L-Methionine + 0.001 Formate + 0.613 GDP + 0.919 Phosphate + 1.226 H+ + 0.018 TRNA(Ala) + 0.005 TRNA(Cys) + 0.011 TRNA(Asp) + 0.017 TRNA (Glu) + 0.011 TRNA(Phe) + 0.024 TRNA(Gly) + 0.006 TRNA(His) + 0.013 TRNA(Ile) + 0.018 TRNA(Lys) + 0.033 TRNA(Leu) + 0.007 TRNA Asn C10H17O10PR2 + 0.022 TRNA(Pro) + 0.01 TRNA(Gln) + 0.026 TRNA(Arg) + 0.01 TRNA(Ser) + 0.014 TRNA(Thr) + 0.022 TRNA(Val) + 0.012 TRNA(Trp) + 0.009 TRNA(Tyr) + 0.306 capacity pm_translation + 0.306 ADP + 0.0306 capacity pm_folding + macromolecule b1054 (P0ACV0) in the cytosol. production reaction for b1054 (µmol), no gene assigned.
- macromolecule b1054 (P0ACV0) [cytosol] + 9.99504 fwd efficiency EDTXS1_enzyme [cytosol] => 0.306 compartment density for c [cytosol] + 0.306 compartment density for cell [cell]. EDTXS1_enzyme concentration (µmol), encoded by lpxL.
- 0.001 N-Formylmethionyl-tRNA + 0.745 GTP + 1.119 H2O + 0.038 L-Alanyl-tRNA(Ala) + 0.006 L-Cysteinyl-tRNA(Cys) + 0.028 L-Aspartyl-tRNA(Asp) + 0.021 L-Glutamyl-tRNA(Glu) + 0.019 L-Phenylalanyl-tRNA(Phe) + 0.034 Glycyl-tRNA(Gly) + 0.013 L-Histidyl-tRNA(His) + 0.021 L-Isoleucyl-tRNA(Ile) + 0.016 L-Lysine-tRNA (Lys) + 0.032 L-Leucyl-tRNA(Leu) + 0.004 L-Methionyl-tRNA (Met) + 0.014 L-Asparaginyl-tRNA(Asn) + 0.02 L-Prolyl-tRNA(Pro) + 0.014 L-Glutaminyl-tRNA(Gln) + 0.016 L-Arginyl-tRNA(Arg) + 0.018 L-Seryl-tRNA(Ser) + 0.017 L-Threonyl-tRNA(Thr) + 0.022 L-Valyl-tRNA(Val) + 0.006 L-Tryptophanyl-tRNA(Trp) + 0.013 L-Tyrosyl-tRNA(Tyr) + 0.001 FAD + 0.372 ATP => 0.005 TRNA(Met) + 0.001 L-Methionine + 0.001 Formate + 0.745 GDP + 1.117 Phosphate + 1.49 H+ + 0.038 TRNA(Ala) + 0.006 TRNA(Cys) + 0.028 TRNA(Asp) + 0.021 TRNA (Glu) + 0.019 TRNA(Phe) + 0.034 TRNA(Gly) + 0.013 TRNA(His) + 0.021 TRNA(Ile) + 0.016 TRNA(Lys) + 0.032 TRNA(Leu) + 0.014 TRNA Asn C10H17O10PR2 + 0.02 TRNA(Pro) + 0.014 TRNA(Gln) + 0.016 TRNA(Arg) + 0.018 TRNA(Ser) + 0.017 TRNA(Thr) + 0.022 TRNA(Val) + 0.006 TRNA(Trp) + 0.013 TRNA(Tyr) + 0.372 capacity pm_translation + 0.372 ADP + 0.0372 capacity pm_folding + macromolecule b1059 (P40874) in the cytosol. production reaction for b1059 (µmol), no gene assigned.
- macromolecule b1059 (P40874) [cytosol] + 21.9859 fwd efficiency MTRPOX_enzyme [cytosol] => 0.372 compartment density for c [cytosol] + 0.372 compartment density for cell [cell]. MTRPOX_enzyme concentration (µmol), encoded by solA.
- macromolecule b1059 (P40874) [cytosol] + 37.9526 fwd efficiency SARCOX_enzyme [cytosol] => 0.372 compartment density for c [cytosol] + 0.372 compartment density for cell [cell]. SARCOX_enzyme concentration (µmol), encoded by solA.
- 0.001 N-Formylmethionyl-tRNA + 0.697 GTP + 1.047 H2O + 0.033 L-Alanyl-tRNA(Ala) + 0.006 L-Cysteinyl-tRNA(Cys) + 0.019 L-Aspartyl-tRNA(Asp) + 0.023 L-Glutamyl-tRNA(Glu) + 0.016 L-Phenylalanyl-tRNA(Phe) + 0.019 Glycyl-tRNA(Gly) + 0.014 L-Histidyl-tRNA(His) + 0.016 L-Isoleucyl-tRNA(Ile) + 0.009 L-Lysine-tRNA (Lys) + 0.033 L-Leucyl-tRNA(Leu) + 0.011 L-Methionyl-tRNA (Met) + 0.014 L-Asparaginyl-tRNA(Asn) + 0.021 L-Prolyl-tRNA(Pro) + 0.011 L-Glutaminyl-tRNA(Gln) + 0.023 L-Arginyl-tRNA(Arg) + 0.015 L-Seryl-tRNA(Ser) + 0.025 L-Threonyl-tRNA(Thr) + 0.029 L-Valyl-tRNA(Val) + 0.002 L-Tryptophanyl-tRNA(Trp) + 0.009 L-Tyrosyl-tRNA(Tyr) + 0.002 Zinc + 0.348 ATP => 0.012 TRNA(Met) + 0.001 L-Methionine + 0.001 Formate + 0.697 GDP + 1.045 Phosphate + 1.394 H+ + 0.033 TRNA(Ala) + 0.006 TRNA(Cys) + 0.019 TRNA(Asp) + 0.023 TRNA (Glu) + 0.016 TRNA(Phe) + 0.019 TRNA(Gly) + 0.014 TRNA(His) + 0.016 TRNA(Ile) + 0.009 TRNA(Lys) + 0.033 TRNA(Leu) + 0.014 TRNA Asn C10H17O10PR2 + 0.021 TRNA(Pro) + 0.011 TRNA(Gln) + 0.023 TRNA(Arg) + 0.015 TRNA(Ser) + 0.025 TRNA(Thr) + 0.029 TRNA(Val) + 0.002 TRNA(Trp) + 0.009 TRNA(Tyr) + 0.348 capacity pm_translation + 0.348 ADP + 0.0348 capacity pm_folding + macromolecule b1062 (P05020) in the cytosol. production reaction for b1062 (µmol), no gene assigned.
- 2 macromolecule b1062 (P05020) [cytosol] + 198.223 fwd efficiency DHORTS_enzyme [cytosol] + 22.0248 rev efficiency DHORTS_enzyme [cytosol] => 0.696 compartment density for c [cytosol] + 0.696 compartment density for cell [cell]. DHORTS_enzyme concentration (µmol), encoded by pyrC.
- 0.001 N-Formylmethionyl-tRNA [cytosol] + 1.023 GTP [cytosol] + 1.536 H2O [cytosol] + 0.065 L-Alanyl-tRNA(Ala) [cytosol] + 0.002 L-Cysteinyl-tRNA(Cys) [cytosol] + 0.011 L-Aspartyl-tRNA(Asp) [cytosol] + 0.007 L-Glutamyl-tRNA(Glu) [cytosol] + 0.034 L-Phenylalanyl-tRNA(Phe) [cytosol] + 0.037 Glycyl-tRNA(Gly) [cytosol] + 0.005 L-Histidyl-tRNA(His) [cytosol] + 0.033 L-Isoleucyl-tRNA(Ile) [cytosol] + 0.019 L-Lysine-tRNA (Lys) [cytosol] + 0.082 L-Leucyl-tRNA(Leu) [cytosol] + 0.021 L-Methionyl-tRNA (Met) [cytosol] + 0.012 L-Asparaginyl-tRNA(Asn) [cytosol] + 0.024 L-Prolyl-tRNA(Pro) [cytosol] + 0.014 L-Glutaminyl-tRNA(Gln) [cytosol] + 0.02 L-Arginyl-tRNA(Arg) [cytosol] + 0.035 L-Seryl-tRNA(Ser) [cytosol] + 0.023 L-Threonyl-tRNA(Thr) [cytosol] + 0.045 L-Valyl-tRNA(Val) [cytosol] + 0.009 L-Tryptophanyl-tRNA(Trp) [cytosol] + 0.013 L-Tyrosyl-tRNA(Tyr) [cytosol] + 0.511 ATP [cytosol] => 0.022 TRNA(Met) [cytosol] + 0.001 L-Methionine [cytosol] + 0.001 Formate [cytosol] + 1.023 GDP [cytosol] + 1.534 Phosphate [cytosol] + 2.046 H+ [cytosol] + 0.065 TRNA(Ala) [cytosol] + 0.002 TRNA(Cys) [cytosol] + 0.011 TRNA(Asp) [cytosol] + 0.007 TRNA (Glu) [cytosol] + 0.034 TRNA(Phe) [cytosol] + 0.037 TRNA(Gly) [cytosol] + 0.005 TRNA(His) [cytosol] + 0.033 TRNA(Ile) [cytosol] + 0.019 TRNA(Lys) [cytosol] + 0.082 TRNA(Leu) [cytosol] + 0.012 TRNA Asn C10H17O10PR2 [cytosol] + 0.024 TRNA(Pro) [cytosol] + 0.014 TRNA(Gln) [cytosol] + 0.02 TRNA(Arg) [cytosol] + 0.035 TRNA(Ser) [cytosol] + 0.023 TRNA(Thr) [cytosol] + 0.045 TRNA(Val) [cytosol] + 0.009 TRNA(Trp) [cytosol] + 0.013 TRNA(Tyr) [cytosol] + 0.511 capacity pm_translation [cytosol] + 0.511 ADP [cytosol] + 0.0511 capacity pm_folding [cytosol] + macromolecule b1069 (P0AF16) [inner membrane]. production reaction for b1069 (µmol), no gene assigned.
- 0.001 N-Formylmethionyl-tRNA + 2.123 GTP + 3.186 H2O + 0.126 L-Alanyl-tRNA(Ala) + 0.004 L-Cysteinyl-tRNA(Cys) + 0.039 L-Aspartyl-tRNA(Asp) + 0.13 L-Glutamyl-tRNA(Glu) + 0.02 L-Phenylalanyl-tRNA(Phe) + 0.046 Glycyl-tRNA(Gly) + 0.024 L-Histidyl-tRNA(His) + 0.049 L-Isoleucyl-tRNA(Ile) + 0.036 L-Lysine-tRNA (Lys) + 0.065 L-Leucyl-tRNA(Leu) + 0.014 L-Methionyl-tRNA (Met) + 0.032 L-Asparaginyl-tRNA(Asn) + 0.086 L-Prolyl-tRNA(Pro) + 0.067 L-Glutaminyl-tRNA(Gln) + 0.102 L-Arginyl-tRNA(Arg) + 0.053 L-Seryl-tRNA(Ser) + 0.051 L-Threonyl-tRNA(Thr) + 0.096 L-Valyl-tRNA(Val) + 0.004 L-Tryptophanyl-tRNA(Trp) + 0.017 L-Tyrosyl-tRNA(Tyr) + 0.002 Zinc + 0.001 Magnesium + 1.061 ATP => 0.015 TRNA(Met) + 0.001 L-Methionine + 0.001 Formate + 2.123 GDP + 3.184 Phosphate + 4.246 H+ + 0.126 TRNA(Ala) + 0.004 TRNA(Cys) + 0.039 TRNA(Asp) + 0.13 TRNA (Glu) + 0.02 TRNA(Phe) + 0.046 TRNA(Gly) + 0.024 TRNA(His) + 0.049 TRNA(Ile) + 0.036 TRNA(Lys) + 0.065 TRNA(Leu) + 0.032 TRNA Asn C10H17O10PR2 + 0.086 TRNA(Pro) + 0.067 TRNA(Gln) + 0.102 TRNA(Arg) + 0.053 TRNA(Ser) + 0.051 TRNA(Thr) + 0.096 TRNA(Val) + 0.004 TRNA(Trp) + 0.017 TRNA(Tyr) + 1.061 capacity pm_translation + 1.061 ADP + 0.1061 capacity pm_folding + macromolecule b1084 (P21513) in the cytosol. production reaction for b1084 (µmol), no gene assigned.
- 0.001 N-Formylmethionyl-tRNA + 0.115 GTP + 0.174 H2O + 0.005 L-Alanyl-tRNA(Ala) + 0.003 L-Aspartyl-tRNA(Asp) + 0.001 L-Glutamyl-tRNA(Glu) + 0.004 Glycyl-tRNA(Gly) + 0.004 L-Histidyl-tRNA(His) + 0.002 L-Isoleucyl-tRNA(Ile) + 0.006 L-Lysine-tRNA (Lys) + 0.003 L-Leucyl-tRNA(Leu) + 0.002 L-Methionyl-tRNA (Met) + 0.001 L-Asparaginyl-tRNA(Asn) + 0.001 L-Prolyl-tRNA(Pro) + 0.002 L-Glutaminyl-tRNA(Gln) + 0.007 L-Arginyl-tRNA(Arg) + 0.005 L-Seryl-tRNA(Ser) + 0.005 L-Threonyl-tRNA(Thr) + 0.004 L-Valyl-tRNA(Val) + 0.002 L-Tyrosyl-tRNA(Tyr) + 0.057 ATP => 0.003 TRNA(Met) + 0.001 L-Methionine + 0.001 Formate + 0.115 GDP + 0.172 Phosphate + 0.23 H+ + 0.005 TRNA(Ala) + 0.003 TRNA(Asp) + 0.001 TRNA (Glu) + 0.004 TRNA(Gly) + 0.004 TRNA(His) + 0.002 TRNA(Ile) + 0.006 TRNA(Lys) + 0.003 TRNA(Leu) + 0.001 TRNA Asn C10H17O10PR2 + 0.001 TRNA(Pro) + 0.002 TRNA(Gln) + 0.007 TRNA(Arg) + 0.005 TRNA(Ser) + 0.005 TRNA(Thr) + 0.004 TRNA(Val) + 0.002 TRNA(Tyr) + 0.057 capacity pm_translation + 0.057 ADP + 0.0057 capacity pm_folding + macromolecule b1089 (P0A7N4) in the cytosol. production reaction for b1089 (µmol), no gene assigned.
- 0.001 N-Formylmethionyl-tRNA + 0.713 GTP + 1.071 H2O + 0.037 L-Alanyl-tRNA(Ala) + 0.004 L-Cysteinyl-tRNA(Cys) + 0.014 L-Aspartyl-tRNA(Asp) + 0.018 L-Glutamyl-tRNA(Glu) + 0.008 L-Phenylalanyl-tRNA(Phe) + 0.03 Glycyl-tRNA(Gly) + 0.003 L-Histidyl-tRNA(His) + 0.016 L-Isoleucyl-tRNA(Ile) + 0.017 L-Lysine-tRNA (Lys) + 0.052 L-Leucyl-tRNA(Leu) + 0.008 L-Methionyl-tRNA (Met) + 0.013 L-Asparaginyl-tRNA(Asn) + 0.014 L-Prolyl-tRNA(Pro) + 0.019 L-Glutaminyl-tRNA(Gln) + 0.022 L-Arginyl-tRNA(Arg) + 0.025 L-Seryl-tRNA(Ser) + 0.018 L-Threonyl-tRNA(Thr) + 0.031 L-Valyl-tRNA(Val) + 0.003 L-Tryptophanyl-tRNA(Trp) + 0.004 L-Tyrosyl-tRNA(Tyr) + 0.356 ATP => 0.009 TRNA(Met) + 0.001 L-Methionine + 0.001 Formate + 0.713 GDP + 1.069 Phosphate + 1.426 H+ + 0.037 TRNA(Ala) + 0.004 TRNA(Cys) + 0.014 TRNA(Asp) + 0.018 TRNA (Glu) + 0.008 TRNA(Phe) + 0.03 TRNA(Gly) + 0.003 TRNA(His) + 0.016 TRNA(Ile) + 0.017 TRNA(Lys) + 0.052 TRNA(Leu) + 0.013 TRNA Asn C10H17O10PR2 + 0.014 TRNA(Pro) + 0.019 TRNA(Gln) + 0.022 TRNA(Arg) + 0.025 TRNA(Ser) + 0.018 TRNA(Thr) + 0.031 TRNA(Val) + 0.003 TRNA(Trp) + 0.004 TRNA(Tyr) + 0.356 capacity pm_translation + 0.356 ADP + 0.0356 capacity pm_folding + macromolecule b1090 (P27247) in the cytosol. production reaction for b1090 (µmol), no gene assigned.
- macromolecule b1090 (P27247) [cytosol] + 50.688 fwd efficiency ACPPAT120_enzyme [cytosol] => 0.356 compartment density for c [cytosol] + 0.356 compartment density for cell [cell]. ACPPAT120_enzyme concentration (µmol), encoded by plsX.
- macromolecule b1090 (P27247) [cytosol] + 50.688 fwd efficiency ACPPAT141_enzyme [cytosol] => 0.356 compartment density for c [cytosol] + 0.356 compartment density for cell [cell]. ACPPAT141_enzyme concentration (µmol), encoded by plsX.
- macromolecule b1090 (P27247) [cytosol] + 50.688 fwd efficiency ACPPAT140_enzyme [cytosol] => 0.356 compartment density for c [cytosol] + 0.356 compartment density for cell [cell]. ACPPAT140_enzyme concentration (µmol), encoded by plsX.
- macromolecule b1090 (P27247) [cytosol] + 50.688 fwd efficiency ACPPAT181_enzyme [cytosol] => 0.356 compartment density for c [cytosol] + 0.356 compartment density for cell [cell]. ACPPAT181_enzyme concentration (µmol), encoded by plsX.
- macromolecule b1090 (P27247) [cytosol] + 50.688 fwd efficiency ACPPAT180_enzyme [cytosol] => 0.356 compartment density for c [cytosol] + 0.356 compartment density for cell [cell]. ACPPAT180_enzyme concentration (µmol), encoded by plsX.
- macromolecule b1090 (P27247) [cytosol] + 50.688 fwd efficiency ACPPAT160_enzyme [cytosol] => 0.356 compartment density for c [cytosol] + 0.356 compartment density for cell [cell]. ACPPAT160_enzyme concentration (µmol), encoded by plsX.
- macromolecule b1090 (P27247) [cytosol] + 50.688 fwd efficiency ACPPAT161_enzyme [cytosol] => 0.356 compartment density for c [cytosol] + 0.356 compartment density for cell [cell]. ACPPAT161_enzyme concentration (µmol), encoded by plsX.
- 0.001 N-Formylmethionyl-tRNA + 0.635 GTP + 0.954 H2O + 0.043 L-Alanyl-tRNA(Ala) + 0.005 L-Cysteinyl-tRNA(Cys) + 0.019 L-Aspartyl-tRNA(Asp) + 0.017 L-Glutamyl-tRNA(Glu) + 0.009 L-Phenylalanyl-tRNA(Phe) + 0.027 Glycyl-tRNA(Gly) + 0.008 L-Histidyl-tRNA(His) + 0.021 L-Isoleucyl-tRNA(Ile) + 0.01 L-Lysine-tRNA (Lys) + 0.026 L-Leucyl-tRNA(Leu) + 0.008 L-Methionyl-tRNA (Met) + 0.011 L-Asparaginyl-tRNA(Asn) + 0.011 L-Prolyl-tRNA(Pro) + 0.008 L-Glutaminyl-tRNA(Gln) + 0.014 L-Arginyl-tRNA(Arg) + 0.019 L-Seryl-tRNA(Ser) + 0.025 L-Threonyl-tRNA(Thr) + 0.027 L-Valyl-tRNA(Val) + 0.003 L-Tryptophanyl-tRNA(Trp) + 0.006 L-Tyrosyl-tRNA(Tyr) + 0.317 ATP => 0.009 TRNA(Met) + 0.001 L-Methionine + 0.001 Formate + 0.635 GDP + 0.952 Phosphate + 1.27 H+ + 0.043 TRNA(Ala) + 0.005 TRNA(Cys) + 0.019 TRNA(Asp) + 0.017 TRNA (Glu) + 0.009 TRNA(Phe) + 0.027 TRNA(Gly) + 0.008 TRNA(His) + 0.021 TRNA(Ile) + 0.01 TRNA(Lys) + 0.026 TRNA(Leu) + 0.011 TRNA Asn C10H17O10PR2 + 0.011 TRNA(Pro) + 0.008 TRNA(Gln) + 0.014 TRNA(Arg) + 0.019 TRNA(Ser) + 0.025 TRNA(Thr) + 0.027 TRNA(Val) + 0.003 TRNA(Trp) + 0.006 TRNA(Tyr) + 0.317 capacity pm_translation + 0.317 ADP + 0.0317 capacity pm_folding + macromolecule b1091 (P0A6R0) in the cytosol. production reaction for b1091 (µmol), no gene assigned.
- 2 macromolecule b1091 (P0A6R0) [cytosol] + 55.1434 fwd efficiency KAS15_enzyme [cytosol] => 0.634 compartment density for c [cytosol] + 0.634 compartment density for cell [cell]. KAS15_enzyme concentration (µmol), encoded by fabH.
- 2 macromolecule b1091 (P0A6R0) [cytosol] + 55.1434 fwd efficiency OGMEACPS_enzyme [cytosol] => 0.634 compartment density for c [cytosol] + 0.634 compartment density for cell [cell]. OGMEACPS_enzyme concentration (µmol), encoded by fabH.